A KEGG organism pathway
Organism: Pseudomonas sp. ATCC 13867 (Prokaryotes > Bacteria > other Gammaproteobacteria > Pseudomonas)
Genes are placed on KEGG's reference pathway by orthology. The organism may not use every step.

[Reaction sequence 1]
1. D-Fructose 6-phosphate <=> D-Mannose 6-phosphate. D-Mannose 6-phosphate <=> D-Fructose 6-phosphate (R00772, EC 5.3.1.8). Catalysed by mannose-1-phosphate guanylyltransferase / mannose-6-phosphate isomerase: H681_19480, H681_00585.
2. D-Mannose 6-phosphate <=> D-Mannose 1-phosphate (R01818, EC 5.4.2.8). Catalysed by phosphomannomutase / phosphoglucomutase: H681_24190.
3. D-Mannose 1-phosphate => GDP-mannose. GTP + D-Mannose 1-phosphate <=> Diphosphate + GDP-mannose (R00885, EC 2.7.7.13). Catalysed by mannose-1-phosphate guanylyltransferase / mannose-6-phosphate isomerase: H681_19480, H681_00585.

[Reaction sequence 2]
1. GDP-mannose => GDP-4-dehydro-6-deoxy-D-mannose. GDP-mannose <=> GDP-4-dehydro-6-deoxy-D-mannose + H2O (R00888, EC 4.2.1.47). Catalysed by GDPmannose 4,6-dehydratase: H681_00580.
2. GDP-4-dehydro-6-deoxy-D-mannose <=> GDP-6-deoxy-D-mannose. GDP-6-deoxy-D-mannose + NAD+ <=> GDP-4-dehydro-6-deoxy-D-mannose + NADH + H+ (R03397, EC 1.1.1.281). Catalysed by GDP-4-dehydro-6-deoxy-D-mannose reductase: H681_00575. Alternatively: GDP-6-deoxy-D-mannose + NADP+ <=> GDP-4-dehydro-6-deoxy-D-mannose + NADPH + H+ (R03399, EC 1.1.1.281). Catalysed by GDP-4-dehydro-6-deoxy-D-mannose reductase: H681_00575.

[Further reactions]
- D-Fructose 1,6-bisphosphate => D-Fructose 6-phosphate. D-Fructose 1,6-bisphosphate + H2O <=> D-Fructose 6-phosphate + Orthophosphate (R00762, EC 3.1.3.11). Catalysed by fructose-1,6-bisphosphatase I: H681_22935.
- D-Fructose 1,6-bisphosphate <=> D-Glyceraldehyde 3-phosphate. D-Fructose 1,6-bisphosphate <=> Glycerone phosphate + D-Glyceraldehyde 3-phosphate (R01068, EC 4.1.2.13). Catalysed by fructose-bisphosphate aldolase, class II: H681_22665.
- D-Glyceraldehyde 3-phosphate <=> Glycerone phosphate (R01015, EC 5.3.1.1). Catalysed by triosephosphate isomerase (TIM): tpiA (H681_21080).
- D-Fructose 1-phosphate <=> Glycerone phosphate + D-Glyceraldehyde (R02568, EC 4.1.2.13). Catalysed by fructose-bisphosphate aldolase, class II: H681_22665.
- D-Fructose 1-phosphate => D-Fructose 1,6-bisphosphate. ATP + D-Fructose 1-phosphate <=> ADP + D-Fructose 1,6-bisphosphate (R13203, EC 2.7.1.56). Catalysed by 1-phosphofructokinase: H681_05005.
- D-Fructose => D-Fructose 1-phosphate. Protein N(pi)-phospho-L-histidine + D-Fructose <=> Protein histidine + D-Fructose 1-phosphate (R03232, EC 2.7.1.202). Catalysed by fructose PTS system EIIBC or EIIC component: H681_05010.
- GDP-mannose => GDP-D-mannuronate. GDP-mannose + H2O + 2 NAD+ <=> GDP-D-mannuronate + 2 NADH + 2 H+ (R00880, EC 1.1.1.132). Catalysed by GDP-mannose 6-dehydrogenase: H681_19425.
- GDP-D-mannuronate => (beta-D-Mannuronate)n. GDP-D-mannuronate + (beta-D-Mannuronate)n <=> (beta-D-Mannuronate)n + GDP (R08692, EC 2.4.1.33). Catalysed by mannuronan synthase: H681_19430; mannuronan synthase: H681_19435.
- (beta-D-Mannuronate)n <=> (Alginate)n (R08693, EC 5.1.3.37). Catalysed by mannuronan 5-epimerase: H681_19450.
- (Alginate)n <=> Oligouronide with 4-deoxy-alpha-L-erythro-hex-4-enopyranuronosyl group (R03706, EC 4.2.2.3). Catalysed by poly(beta-D-mannuronate) lyase: algL (H681_19460).
- L-Fuculose 1-phosphate => (S)-Lactaldehyde + Glycerone phosphate. L-Fuculose 1-phosphate <=> Glycerone phosphate + (S)-Lactaldehyde (R02262, EC 4.1.2.17). Catalysed by L-fuculose-phosphate aldolase: H681_24960.
- L-Fucono-1,5-lactone => L-Fuconate. L-Fucono-1,5-lactone + H2O <=> L-Fuconate (R10689, EC 3.1.1.120). Catalysed by L-fucono-1,5-lactonase: H681_03980.
- L-Fuconate => 2-Dehydro-3-deoxy-L-fuconate. L-Fuconate <=> 2-Dehydro-3-deoxy-L-fuconate + H2O (R03688, EC 4.2.1.68). Catalysed by L-fuconate dehydratase: H681_03985.
- 2-Dehydro-3-deoxy-L-fuconate => 2,4-Diketo-3-deoxy-L-fuconate. 2-Dehydro-3-deoxy-L-fuconate + NAD+ <=> 2,4-Diketo-3-deoxy-L-fuconate + NADH + H+ (R10690, EC 1.1.1.434). Catalysed by 2-dehydro-3-deoxy-L-fuconate 4-dehydrogenase: H681_03995.
- beta-L-Fucopyranose => L-Fucono-1,5-lactone. beta-L-Fucopyranose + NADP+ <=> L-Fucono-1,5-lactone + NADPH + H+ (R13105, EC 1.1.1.435). Catalysed by L-fucose dehydrogenase: H681_03975.

The pathway described above: Fructose and mannose metabolism - Pseudomonas sp. ATCC 13867
KEGG pathway pdr00051
Class: Metabolism > Carbohydrate metabolism

[Modules complete in this genome]
- GDP-Man biosynthesis, Fru-6P => GDP-Man (M01000)
- GDP-D-Rha biosynthesis, GDP-Man => GDP-D-Rha (M01018)
